AGORA2 Enterococcus casseliflavus ATCC 12755: Arginine and proline metabolism
Organism: Enterococcus casseliflavus ATCC 12755
18 reactions and 22 genes.

1. 1-Pyrroline-4-hydroxy-2-carboxylate aminohydrolase (decyclizing), EC 3.5.4.22
   1-Pyrroline-4-hydroxy-2-carboxylate + Water + proton <-> 2,5-Dioxopentanoate + Ammonium  (cytosol)
   Genes: g.3600.peg.2401

2. acetylglutamate kinase, EC 2.7.2.8
   N-acetyl-L-glutamate(2-) + ATP -> N-acetyl-L-gamma-glutamyl phosphate(3-) + ADP  (cytosol)
   Genes: 888066.3.1250_19_1.peg

3. acetylornithine transaminase, EC 2.6.1.11
   N(2)-acetyl-L-ornithine + 2-Oxoglutarate <-> 2-acetamido-5-oxopentanoate + L-glutamate  (cytosol)
   Genes: 888066.3.1251_7.peg

4. glutamate 5-kinase, EC 2.7.2.11
   ATP + L-glutamate -> ADP + L-Glutamate 5-phosphate  (cytosol)
   Genes: 888066.3.1636.peg

5. Glutamate-5-semialdehyde dehydrogenase, reversible, EC 1.2.1.41
   L-Glutamate 5-phosphate + proton + Nicotinamide adenine dinucleotide phosphate - reduced <-> L-Glutamate 5-semialdehyde + Nicotinamide adenine dinucleotide phosphate + hydrogenphosphate  (cytosol)
   Genes: 888066.3.1637.peg

6. Arginine deiminase, EC 3.5.3.6
   L-arginine + Water -> L-citrulline + Ammonium  (cytosol)
   Genes: (g.3600.peg.1008 or g.3600.peg.2781) or (g.3600.peg.2781 or g.3600.peg.1008)

7. Carbamate kinase
   ATP + Carbon dioxide + Ammonium -> ADP + Carbamoyl phosphate + 2 proton  (cytosol)
   Genes: g.3600.peg.2596 or g.3600.peg.2639 or g.3600.peg.2234

8. N-acetylornithine carbamoyltransferase, EC 2.1.3.9
   N(2)-acetyl-L-ornithine + Carbamoyl phosphate -> N-Acetyl-L-citrulline + hydrogenphosphate  (cytosol)
   Genes: 888066.3.peg.2445 or 888066.3.peg.3072

9. L-Erythro-4-Hydroxyglutamate:2-Oxoglutarate Aminotransferase, EC 2.6.1.1
   2-Oxoglutarate + erythro-4-hydroxy-L-glutamate(1-) -> 4-hydroxy-2-oxoglutarate(2-) + L-glutamate  (cytosol)
   Genes: g.3600.peg.1512 or g.3600.peg.1665 or g.3600.peg.1422

10. 2-dehydro-3-deoxy-phosphogluconate aldolase, EC 4.1.2.14
   4-hydroxy-2-oxoglutarate(2-) <-> glyoxylate + Pyruvate  (cytosol)
   Genes: ((g.3600.peg.143 or g.3600.peg.1335 or g.3600.peg.1760) and (g.3600.peg.1760 or g.3600.peg.1335 or g.3600.peg.143)) or (g.3600.peg.1760 or g.3600.peg.1335 or g.3600.peg.143)

11. gamma-glutamyl-gamma aminobutyric acid dehydrogenase, EC 1.2.1.-
   gamma-glutamyl-gamma-butyraldehyde + Water + Nicotinamide adenine dinucleotide phosphate <-> gamma-glutamyl-gamma aminobutyric acid + 2 proton + Nicotinamide adenine dinucleotide phosphate - reduced  (cytosol)
   Genes: g.3600.peg.411

12. Gamma-glutamyl-gamma aminobutyric acid dehydrogenase, NAD, EC 1.2.1.-
   gamma-glutamyl-gamma-butyraldehyde + Water + Nicotinamide adenine dinucleotide <-> gamma-glutamyl-gamma aminobutyric acid + 2 proton + Nicotinamide adenine dinucleotide - reduced  (cytosol)
   Genes: g.3600.peg.411

13. methylthioadenosine nucleosidase, EC 3.2.2.16
   5-Methylthioadenosine + Water -> 5-Methylthio-D-ribose + Adenine  (cytosol)
   Genes: g.3600.peg.2786 and g.3600.peg.2786

14. L-ProlineNADP+ 5-oxidoreductase, EC 1.5.1.2
   Nicotinamide adenine dinucleotide phosphate + L-proline <-> 1-Pyrroline-5-carboxylate + 2 proton + Nicotinamide adenine dinucleotide phosphate - reduced  (cytosol)
   Genes: 888066.3.peg.1204

15. L-ProlineNAD+ 5-Oxidoreductase, EC 1.5.1.2, 1.5.99.8
   Nicotinamide adenine dinucleotide + L-proline -> 1-Pyrroline-5-carboxylate + 2 proton + Nicotinamide adenine dinucleotide - reduced  (cytosol)
   Genes: g.3600.peg.550

16. Succinylarginine dihydrolase, EC 2.6.1.69
   2 Water + 2 proton + N2-Succinyl-L-arginine -> Carbon dioxide + 2 Ammonium + N2-Succinyl-L-ornithine  (cytosol)
   Genes: g.3600.peg.2781 or g.3600.peg.1008

17. N-succinyl-L-citrulline desuccinylase (spontaneous)
   Water + N-succinyl-L-citrulline -> L-citrulline + proton + Succinate  (cytosol)

18. putative succinylornthine synthesis (hypothetical reaction)
   Ornithine + Succinate -> Water + N2-Succinyl-L-ornithine  (cytosol)

Genes: g.3600.peg.2401, 888066.3.1250_19_1.peg, 888066.3.peg.2445, 888066.3.peg.3072, 888066.3.1251_7.peg, g.3600.peg.1008, g.3600.peg.2781, g.3600.peg.2596, g.3600.peg.2639, g.3600.peg.2234, g.3600.peg.143, g.3600.peg.1335, g.3600.peg.1760, g.3600.peg.1512, g.3600.peg.1665, g.3600.peg.1422, 888066.3.1637.peg, g.3600.peg.411, 888066.3.1636.peg, g.3600.peg.2786, 888066.3.peg.1204, g.3600.peg.550